A KEGG organism pathway
Organism: Sphingobium sp. TA15 (Prokaryotes > Bacteria > Alphaproteobacteria > Sphingobium)
Genes are placed on KEGG's reference pathway by orthology. The organism may not use every step.
Only part of this genome's gene assignments is listed here. (part 3 of 4)

[Reaction sequence 50 (genes listed for only part of it)]
Step 1: IMP <=> Xanthosine 5'-phosphate. Reaction R01130.
Step 2: Xanthosine 5'-phosphate <=> GMP. Reaction R01230 or R01231.
Step 3: GMP <=> GDP. ATP + GMP <=> ADP + GDP (R00332, EC 2.7.4.8). Catalysed by guanylate kinase: gmk (Sj15T_07070).
Step 4: GDP <=> GTP. ATP + GDP <=> ADP + GTP (R00330, EC 2.7.4.6). Catalysed by nucleoside-diphosphate kinase: ndk.

[Reaction sequence 51 (genes listed for only part of it)]
Step 1: D-Ribulose 5-phosphate <=> D-Arabinose 5-phosphate. Reaction R01530.
Step 2: D-Arabinose 5-phosphate <=> 3-Deoxy-D-manno-octulosonate 8-phosphate. 3-Deoxy-D-manno-octulosonate 8-phosphate + Orthophosphate <=> Phosphoenolpyruvate + D-Arabinose 5-phosphate + H2O (R03254, EC 2.5.1.55). Catalysed by 2-dehydro-3-deoxyphosphooctonate aldolase (KDO 8-P synthase): kdsA (Sj15T_26110).
Step 3: 3-Deoxy-D-manno-octulosonate 8-phosphate <=> 3-Deoxy-D-manno-octulosonate. Reaction R03350.
Step 4: 3-Deoxy-D-manno-octulosonate <=> CMP-3-deoxy-D-manno-octulosonate. CTP + 3-Deoxy-D-manno-octulosonate <=> Diphosphate + CMP-3-deoxy-D-manno-octulosonate (R03351, EC 2.7.7.38). Catalysed by 3-deoxy-manno-octulosonate cytidylyltransferase (CMP-KDO synthetase): Sj15T_23730.

[Reaction sequence 52 (genes listed for only part of it)]
Step 1: UDP-glucose <=> UDP-glucuronate. UDP-glucose + H2O + 2 NAD+ <=> UDP-glucuronate + 2 NADH + 2 H+ (R00286, EC 1.1.1.22). Catalysed by UDPglucose 6-dehydrogenase: ugdH_1 (Sj15T_12230), ugdH_2 (Sj15T_15000).
Step 2: UDP-glucuronate <=> UDP-D-xylose. UDP-glucuronate <=> UDP-D-xylose + CO2 (R01384, EC 4.1.1.35). Catalysed by UDP-glucuronate decarboxylase: Sj15T_02890.
Step 3: UDP-D-xylose <=> UDP-L-arabinose. Reaction R01473.

[Further reactions]
(S)-3-Hydroxyhexadecanoyl-CoA <=> 3-Oxopalmitoyl-CoA. (S)-3-Hydroxyhexadecanoyl-CoA + NAD+ <=> 3-Oxopalmitoyl-CoA + NADH + H+ (R04737, EC 1.1.1.35). Catalysed by 3-hydroxyacyl-CoA dehydrogenase: Sj15T_28810.
(S)-3-Hydroxytetradecanoyl-CoA <=> 3-Oxotetradecanoyl-CoA. (S)-3-Hydroxytetradecanoyl-CoA + NAD+ <=> 3-Oxotetradecanoyl-CoA + NADH (R04739, EC 1.1.1.35). Catalysed by 3-hydroxyacyl-CoA dehydrogenase: Sj15T_28810.
(S)-3-Hydroxydodecanoyl-CoA <=> 3-Oxododecanoyl-CoA. (S)-3-Hydroxydodecanoyl-CoA + NAD+ <=> 3-Oxododecanoyl-CoA + NADH + H+ (R04741, EC 1.1.1.35). Catalysed by 3-hydroxyacyl-CoA dehydrogenase: Sj15T_28810.
(S)-Hydroxydecanoyl-CoA <=> 3-Oxodecanoyl-CoA. (S)-Hydroxydecanoyl-CoA + NAD+ <=> 3-Oxodecanoyl-CoA + NADH + H+ (R04743, EC 1.1.1.35). Catalysed by 3-hydroxyacyl-CoA dehydrogenase: Sj15T_28810.
(S)-3-Hydroxyoctanoyl-CoA <=> 3-Oxooctanoyl-CoA. (S)-3-Hydroxyoctanoyl-CoA + NAD+ <=> 3-Oxooctanoyl-CoA + NADH + H+ (R04745, EC 1.1.1.35). Catalysed by 3-hydroxyacyl-CoA dehydrogenase: Sj15T_28810.
(S)-Hydroxyhexanoyl-CoA <=> 3-Oxohexanoyl-CoA. (S)-Hydroxyhexanoyl-CoA + NAD+ <=> 3-Oxohexanoyl-CoA + NADH + H+ (R04748, EC 1.1.1.35). Catalysed by 3-hydroxyacyl-CoA dehydrogenase: Sj15T_28810.
3-Oxohexanoyl-CoA <=> Butanoyl-CoA + Acetyl-CoA. Acetyl-CoA + Butanoyl-CoA <=> CoA + 3-Oxohexanoyl-CoA (R01177, EC 2.3.1.9). Catalysed by acetyl-CoA C-acetyltransferase: thlA.
(S)-3-Hydroxybutanoyl-CoA <=> Acetoacetyl-CoA. (S)-3-Hydroxybutanoyl-CoA + NAD+ <=> Acetoacetyl-CoA + NADH + H+ (R01975, EC 1.1.1.35). Catalysed by 3-hydroxyacyl-CoA dehydrogenase: Sj15T_28810.
Acetyl-CoA <=> Malonyl-CoA. ATP + Acetyl-CoA + HCO3- <=> ADP + Orthophosphate + Malonyl-CoA (R00742, EC 6.4.1.2). Catalysed by acetyl-CoA carboxylase carboxyl transferase subunit beta: accD (Sj15T_14260).
3-Hydroxypropionyl-CoA <=> Propenoyl-CoA. 3-Hydroxypropionyl-CoA <=> Propenoyl-CoA + H2O (R03045, EC 4.2.1.116). Catalysed by 3-hydroxypropionyl-coenzyme A dehydratase: Sj15T_38460.
Propanoyl-CoA <=> (S)-Methylmalonyl-CoA. ATP + Propanoyl-CoA + HCO3- <=> ADP + Orthophosphate + (S)-Methylmalonyl-CoA (R01859, EC 6.4.1.3). Catalysed by propionyl-CoA carboxylase alpha subunit: pccA (Sj15T_08490).
(R)-Methylmalonyl-CoA <=> Succinyl-CoA (R00833, EC 5.4.99.2). Catalysed by methylmalonyl-CoA mutase: mcmA (Sj15T_08510).
4-Hydroxybutyryl-CoA <=> Crotonoyl-CoA. 4-Hydroxybutyryl-CoA <=> Crotonoyl-CoA + H2O (R10782, EC 4.2.1.120). Catalysed by 4-hydroxybutyryl-CoA dehydratase / vinylacetyl-CoA-Delta-isomerase: Sj15T_38150.
gamma-Oxalocrotonate <=> 2-Hydroxy-2,4-pentadienoate. gamma-Oxalocrotonate <=> 2-Hydroxy-2,4-pentadienoate + CO2 (R02602, EC 4.1.1.77). Catalysed by 2-oxo-3-hexenedioate decarboxylase: Sj15T_03520.
4-Hydroxy-2-oxopentanoate <=> Pyruvate + Acetaldehyde. Acetaldehyde + Pyruvate <=> 4-Hydroxy-2-oxopentanoate (R00750, EC 4.1.3.39). Catalysed by 4-hydroxy-2-oxovalerate/4-hydroxy-2-oxohexanoate aldolase: mhpE (Sj15T_03550).
Acetaldehyde <=> Acetyl-CoA. Acetaldehyde + CoA + NAD+ <=> Acetyl-CoA + NADH + H+ (R00228, EC 1.2.1.10). Catalysed by acetaldehyde/propanal dehydrogenase: mhpF (Sj15T_03540).
2-Oxo-5-methyl-cis-muconate <=> 2-Hydroxy-cis-hex-2,4-dienoate. 2-Oxo-5-methyl-cis-muconate <=> 2-Hydroxy-cis-hex-2,4-dienoate + CO2 (R05374, EC 4.1.1.77). Catalysed by 2-oxo-3-hexenedioate decarboxylase: Sj15T_03520.
4-Hydroxy-2-oxohexanoic acid <=> Pyruvate + Propanal. Propanal + Pyruvate <=> 4-Hydroxy-2-oxohexanoic acid (R05298, EC 4.1.3.43). Catalysed by 4-hydroxy-2-oxovalerate/4-hydroxy-2-oxohexanoate aldolase: mhpE.
Propanal <=> Propanoyl-CoA. Propanal + NAD+ + CoA <=> Propanoyl-CoA + NADH + H+ (R09097, EC 1.2.1.87). Catalysed by acetaldehyde/propanal dehydrogenase: mhpF.
2-Oxoglutarate <=> L-Glutamate. L-Glutamate + NADP+ + H2O <=> 2-Oxoglutarate + Ammonia + NADPH + H+ (R00248, EC 1.4.1.13). Catalysed by glutamate synthase (NADPH) large chain: Sj15T_29740; glutamate synthase (NADPH) small chain: gltD (Sj15T_29760).
Sedoheptulose 1,7-bisphosphate <=> Sedoheptulose 7-phosphate. Sedoheptulose 1,7-bisphosphate + H2O <=> Sedoheptulose 7-phosphate + Orthophosphate (R01845, EC 3.1.3.11, 3.1.3.37). Catalysed by fructose-1,6-bisphosphatase II / sedoheptulose-1,7-bisphosphatase: Sj15T_33600.
Dihydrofolate <=> Tetrahydrofolate. Tetrahydrofolate + NAD+ <=> Dihydrofolate + NADH + H+ (R00936, EC 1.5.1.3). Catalysed by dihydrofolate reductase: folA (Sj15T_15700).
Dihydrofolate <=> Tetrahydrofolate. Tetrahydrofolate + NADP+ <=> Dihydrofolate + NADPH + H+ (R00939, EC 1.5.1.3). Catalysed by dihydrofolate reductase: folA.
5'-Methylthioadenosine <=> 5-Methylthio-D-ribose. 5'-Methylthioadenosine + H2O <=> Adenine + 5-Methylthio-D-ribose (R01401, EC 3.2.2.9). Catalysed by adenosylhomocysteine nucleosidase: pfs (Sj15T_22920).
15-cis-Phytoene <=> all-trans-Phytofluene. 15-cis-Phytoene + Acceptor <=> all-trans-Phytofluene + Reduced acceptor (R09692, EC 1.3.99.28, 1.3.99.29, 1.3.99.31). Catalysed by phytoene desaturase: crtI (Sj15T_28970).
all-trans-Phytofluene <=> all-trans-zeta-Carotene. all-trans-Phytofluene + Acceptor <=> all-trans-zeta-Carotene + Reduced acceptor (R04787, EC 1.3.99.28, 1.3.99.29, 1.3.99.31). Catalysed by phytoene desaturase: crtI.
all-trans-zeta-Carotene <=> all-trans-Neurosporene. all-trans-zeta-Carotene + Reduced acceptor + Oxygen <=> all-trans-Neurosporene + 2 H2O + Acceptor (R04798, EC 1.3.99.26, 1.3.99.28, 1.3.99.31). Catalysed by phytoene desaturase: crtI.
all-trans-Neurosporene <=> Lycopene. all-trans-Neurosporene + Reduced acceptor + Oxygen <=> Lycopene + Acceptor + 2 H2O (R04800, EC 1.3.99.26, 1.3.99.31). Catalysed by phytoene desaturase: crtI.
Phosphoenolpyruvate <=> Pyruvate. ATP + Pyruvate <=> ADP + Phosphoenolpyruvate (R00200, EC 2.7.1.40). Catalysed by pyruvate kinase: Sj15T_25810.
L-Lysine <=> D-Lysine (R00460, EC 5.1.1.10). Catalysed by amino-acid racemase: Sj15T_01070.
2-Phosphoglycolate <=> Glycolate. 2-Phosphoglycolate + H2O <=> Glycolate + Orthophosphate (R01334, EC 3.1.3.18). Catalysed by phosphoglycolate phosphatase: Sj15T_06890.
Glycine <=> Ammonia. Glycine + Tetrahydrofolate + NAD+ <=> 5,10-Methylenetetrahydrofolate + Ammonia + CO2 + NADH + H+ (R01221, EC 1.4.1.27). Catalysed by glycine cleavage system T protein (aminomethyltransferase): gcvT_1 (Sj15T_20450); glycine cleavage system H protein: gcvH (Sj15T_20440).
Malonyl-[acp] methyl ester <=> 3-Ketoglutaryl-[acp] methyl ester. Malonyl-[acp] methyl ester + Malonyl-[acyl-carrier protein] <=> 3-Ketoglutaryl-[acp] methyl ester + CO2 + Acyl-carrier protein (R10115, EC 2.3.1.179). Catalysed by 3-oxoacyl-[acyl-carrier-protein] synthase II: Sj15T_07550.
Enoylglutaryl-[acp] methyl ester <=> Glutaryl-[acp] methyl ester. Enoylglutaryl-[acp] methyl ester + NADPH + H+ <=> Glutaryl-[acp] methyl ester + NADP+ (R10118, EC 1.3.1.10). Catalysed by enoyl-[acyl-carrier protein] reductase I: fabI-2.
Glutaryl-[acp] methyl ester <=> 3-Ketopimeloyl-[acp] methyl ester. Glutaryl-[acp] methyl ester + Malonyl-[acyl-carrier protein] <=> 3-Ketopimeloyl-[acp] methyl ester + CO2 + Acyl-carrier protein (R10119, EC 2.3.1.179). Catalysed by 3-oxoacyl-[acyl-carrier-protein] synthase II: Sj15T_07550.
Enoylpimeloyl-[acp] methyl ester <=> Pimeloyl-[acyl-carrier protein] methyl ester. Enoylpimeloyl-[acp] methyl ester + NADPH + H+ <=> Pimeloyl-[acyl-carrier protein] methyl ester + NADP+ (R10122, EC 1.3.1.10). Catalysed by enoyl-[acyl-carrier protein] reductase I: fabI-2.
GTP <=> 2,5-Diamino-6-(5-phospho-D-ribosylamino)pyrimidin-4(3H)-one. GTP + 4 H2O <=> Formate + 2,5-Diamino-6-(5-phospho-D-ribosylamino)pyrimidin-4(3H)-one + 2 Orthophosphate (R00425, EC 3.5.4.25). Catalysed by 3,4-dihydroxy 2-butanone 4-phosphate synthase / GTP cyclohydrolase II: Sj15T_30270, ribBA (Sj15T_38160).
D-Ribulose 5-phosphate <=> L-3,4-Dihydroxybutan-2-one 4-phosphate. D-Ribulose 5-phosphate <=> L-3,4-Dihydroxybutan-2-one 4-phosphate + Formate (R07281, EC 4.1.99.12). Catalysed by 3,4-dihydroxy 2-butanone 4-phosphate synthase / GTP cyclohydrolase II: Sj15T_30270, ribBA.
5-Amino-6-(1-D-ribitylamino)uracil + L-3,4-Dihydroxybutan-2-one 4-phosphate <=> 6,7-Dimethyl-8-(D-ribityl)lumazine. 5-Amino-6-(1-D-ribitylamino)uracil + L-3,4-Dihydroxybutan-2-one 4-phosphate <=> 6,7-Dimethyl-8-(D-ribityl)lumazine + 2 H2O + Orthophosphate (R04457, EC 2.5.1.78). Catalysed by 6,7-dimethyl-8-ribityllumazine synthase: ribH (Sj15T_30280).
1-Deoxy-D-xylulose 5-phosphate + Iminoglycine + Thiocarboxy-[sulfur-carrier protein] <=> 2-[(2R,5Z)-2-Carboxy-4-methylthiazol-5(2H)-ylidene]ethyl phosphate. 1-Deoxy-D-xylulose 5-phosphate + Iminoglycine + Thiocarboxy-[sulfur-carrier protein] <=> 2-[(2R,5Z)-2-Carboxy-4-methylthiazol-5(2H)-ylidene]ethyl phosphate + Sulfur-carrier protein + 2 H2O (R10247, EC 2.8.1.10). Catalysed by thiazole synthase: thiG (Sj15T_25470).
4-Hydroxybenzoate + all-trans-Polyprenyl diphosphate <=> 4-Hydroxy-3-polyprenylbenzoate. all-trans-Polyprenyl diphosphate + 4-Hydroxybenzoate <=> 4-Hydroxy-3-polyprenylbenzoate + Diphosphate (R05000, EC 2.5.1.39). Catalysed by 4-hydroxybenzoate polyprenyltransferase: ubiA (Sj15T_28340).
2-Polyprenyl-6-hydroxyphenol <=> 2-Polyprenyl-6-methoxyphenol. 2-Polyprenyl-6-hydroxyphenol + S-Adenosyl-L-methionine <=> 2-Polyprenyl-6-methoxyphenol + S-Adenosyl-L-homocysteine (R08769, EC 2.1.1.222). Catalysed by 2-polyprenyl-6-hydroxyphenyl methylase / 3-demethylubiquinone-9 3-methyltransferase: ubiG (Sj15T_17580).
2-Polyprenyl-6-methoxyphenol <=> 2-Methoxy-6-all-trans-polyprenyl-1,4-benzoquinol. 2-Polyprenyl-6-methoxyphenol + Oxygen <=> 2-Methoxy-6-all-trans-polyprenyl-1,4-benzoquinol + H2O (R12658, EC 1.14.13.-). Catalysed by 2-octaprenyl-6-methoxyphenol hydroxylase: Sj15T_26150.
3-Demethylubiquinol <=> Ubiquinol. S-Adenosyl-L-methionine + 3-Demethylubiquinol <=> S-Adenosyl-L-homocysteine + Ubiquinol (R12657, EC 2.1.1.64). Catalysed by 2-polyprenyl-6-hydroxyphenyl methylase / 3-demethylubiquinone-9 3-methyltransferase: ubiG.
L-Homoserine <=> O-Succinyl-L-homoserine. Succinyl-CoA + L-Homoserine <=> CoA + O-Succinyl-L-homoserine (R01777, EC 2.3.1.46). Catalysed by homoserine O-acetyltransferase/O-succinyltransferase: metX (Sj15T_28640); homoserine O-succinyltransferase/O-acetyltransferase: metA (Sj15T_19260).
L-Cystathionine <=> L-Homocysteine. L-Cystathionine + H2O <=> L-Homocysteine + Ammonia + Pyruvate (R01286, EC 4.4.1.13). Catalysed by cysteine-S-conjugate beta-lyase: metC (Sj15T_33210).
trans-Cinnamate <=> cis-3-(3-Carboxyethenyl)-3,5-cyclohexadiene-1,2-diol. trans-Cinnamate + Oxygen + NADH + H+ <=> cis-3-(3-Carboxyethenyl)-3,5-cyclohexadiene-1,2-diol + NAD+ (R06783, EC 1.14.12.19). Catalysed by 3-phenylpropionate/trans-cinnamate dioxygenase ferredoxin reductase component: Sj15T_17960.
2-(1,2-Epoxy-1,2-dihydrophenyl)acetyl-CoA <=> 2-Oxepin-2(3H)-ylideneacetyl-CoA (R09837, EC 5.3.3.18). Catalysed by 2-(1,2-epoxy-1,2-dihydrophenyl)acetyl-CoA isomerase: Sj15T_29450, paaG_3 (Sj15T_38230).
3-Oxo-5,6-dehydrosuberyl-CoA <=> 5-Carboxy-2-pentenoyl-CoA. 3-Oxo-5,6-dehydrosuberyl-CoA + CoA <=> 5-Carboxy-2-pentenoyl-CoA + Acetyl-CoA (R09839, EC 2.3.1.223). Catalysed by 2-(1,2-epoxy-1,2-dihydrophenyl)acetyl-CoA isomerase: Sj15T_29450, paaG_3.
Coproporphyrin III <=> Fe-coproporphyrin III. Fe-coproporphyrin III + 2 H+ <=> Coproporphyrin III + Fe2+ (R11329, EC 4.99.1.9). Catalysed by protoporphyrin/coproporphyrin ferrochelatase: hemH.
4-Methyl-2-oxopentanoate + Thiamin diphosphate <=> 3-Methyl-1-hydroxybutyl-ThPP + CO2 (R07601, EC 1.2.4.4). Catalysed by 2-oxoisovalerate dehydrogenase E1 component subunit alpha: bkdA1 (Sj15T_04580); 2-oxoisovalerate dehydrogenase E1 component subunit beta: bkdA2 (Sj15T_04590).
3-Methyl-1-hydroxybutyl-ThPP + Enzyme N6-(lipoyl)lysine <=> [Dihydrolipoyllysine-residue (2-methylpropanoyl)transferase] S-(3-methylbutanoyl)dihydrolipoyllysine + Thiamin diphosphate (R07602, EC 1.2.4.4). Catalysed by 2-oxoisovalerate dehydrogenase E1 component subunit alpha: bkdA1; 2-oxoisovalerate dehydrogenase E1 component subunit beta: bkdA2.
[Dihydrolipoyllysine-residue (2-methylpropanoyl)transferase] S-(3-methylbutanoyl)dihydrolipoyllysine <=> 3-Methylbutanoyl-CoA + Enzyme N6-(dihydrolipoyl)lysine. 3-Methylbutanoyl-CoA + Enzyme N6-(dihydrolipoyl)lysine <=> CoA + [Dihydrolipoyllysine-residue (2-methylpropanoyl)transferase] S-(3-methylbutanoyl)dihydrolipoyllysine (R04097, EC 2.3.1.168). Catalysed by 2-oxoisovalerate dehydrogenase E2 component (dihydrolipoyl transacylase): bkdB (Sj15T_04600).
D-Mannose 6-phosphate <=> D-Mannose 1-phosphate (R01818, EC 5.4.2.8). Catalysed by phosphomannomutase: manB (Sj15T_22590), Sj15T_27390.
Glycine <=> 5-Aminolevulinate. Succinyl-CoA + Glycine <=> 5-Aminolevulinate + CoA + CO2 (R00830, EC 2.3.1.37). Catalysed by 5-aminolevulinate synthase: hemA (Sj15T_08660).
Indoleglycerol phosphate <=> Indole. Indoleglycerol phosphate <=> Indole + D-Glyceraldehyde 3-phosphate (R02340, EC 4.2.1.20). Catalysed by tryptophan synthase alpha chain: trpA.
3-Methyl-2-oxobutanoic acid <=> 2-Dehydropantoate. 5,10-Methylenetetrahydrofolate + 3-Methyl-2-oxobutanoic acid + H2O <=> Tetrahydrofolate + 2-Dehydropantoate (R01226, EC 2.1.2.11). Catalysed by 3-methyl-2-oxobutanoate hydroxymethyltransferase: panB (Sj15T_17680).
Pantetheine 4'-phosphate <=> Dephospho-CoA. ATP + Pantetheine 4'-phosphate <=> Diphosphate + Dephospho-CoA (R03035, EC 2.7.7.3). Catalysed by pantetheine-phosphate adenylyltransferase: coaD (Sj15T_25710).
Acetate <=> Acetyl-CoA. ATP + Acetate + CoA <=> AMP + Diphosphate + Acetyl-CoA (R00235, EC 6.2.1.1). Catalysed by acetyl-CoA synthetase: acsA_1 (Sj15T_26020), acsA_2 (Sj15T_39900).
L-Gulonate <=> L-Gulono-1,4-lactone. L-Gulono-1,4-lactone + H2O <=> L-Gulonate (R02933, EC 3.1.1.17). Catalysed by gluconolactonase: gnl (Sj15T_35390).
L-Dihydroanticapsin <=> L-Anticapsin. L-Dihydroanticapsin + NAD+ <=> L-Anticapsin + NADH + H+ (R10917, EC 1.1.1.385). Catalysed by dihydroanticapsin dehydrogenase: Sj15T_39390.
IMP <=> Inosine. IMP + H2O <=> Inosine + Orthophosphate (R01126, EC 3.1.3.5). Catalysed by 5'/3'-nucleotidase: surE (Sj15T_04290).
AMP <=> Adenosine. AMP + H2O <=> Adenosine + Orthophosphate (R00183, EC 3.1.3.5). Catalysed by 5'/3'-nucleotidase: surE.
Hypoxanthine <=> Xanthine. Hypoxanthine + NAD+ + H2O <=> Xanthine + NADH + H+ (R01768, EC 1.17.1.4). Catalysed by xanthine dehydrogenase YagR molybdenum-binding subunit: yagR (Sj15T_25940); xanthine dehydrogenase YagT iron-sulfur-binding subunit: yagT (Sj15T_25960).
Xanthine <=> Urate. Xanthine + NAD+ + H2O <=> Urate + NADH + H+ (R02103, EC 1.17.1.4). Catalysed by xanthine dehydrogenase YagR molybdenum-binding subunit: yagR; xanthine dehydrogenase YagT iron-sulfur-binding subunit: yagT.
3-Ureidopropionate <=> beta-Alanine. 3-Ureidopropionate + H2O <=> beta-Alanine + CO2 + Ammonia (R00905, EC 3.5.1.6). Catalysed by beta-ureidopropionase / N-carbamoyl-L-amino-acid hydrolase: amaB (Sj15T_24970).
(R)-3-Ureidoisobutyrate <=> (R)-3-Amino-2-methylpropanoate. (R)-3-Ureidoisobutyrate + H2O <=> (R)-3-Amino-2-methylpropanoate + CO2 + Ammonia (R04666, EC 3.5.1.6). Catalysed by beta-ureidopropionase / N-carbamoyl-L-amino-acid hydrolase: amaB.
Urocanate <=> 4-Imidazolone-5-propanoate. 4-Imidazolone-5-propanoate <=> Urocanate + H2O (R02914, EC 4.2.1.49). Catalysed by urocanate hydratase: hutU (Sj15T_24990).
S-Adenosyl-L-homocysteine <=> S-Ribosyl-L-homocysteine. S-Adenosyl-L-homocysteine + H2O <=> S-Ribosyl-L-homocysteine + Adenine (R00194, EC 3.2.2.9). Catalysed by adenosylhomocysteine nucleosidase: pfs.
Ammonia <=> L-Glutamine. ATP + L-Glutamate + Ammonia <=> ADP + Orthophosphate + L-Glutamine (R00253, EC 6.3.1.2). Catalysed by glutamine synthetase: glnA3 (Sj15T_12280).
(2R)-3-Sulfolactate <=> 3-Sulfopyruvate. (2R)-3-Sulfolactate + NAD+ <=> 3-Sulfopyruvate + NADH + H+ (R07136, EC 1.1.1.37). Catalysed by malate dehydrogenase: mdh.
L-Tyrosine <=> 3-(4-Hydroxyphenyl)pyruvate. L-Tyrosine + 2-Oxoglutarate <=> 3-(4-Hydroxyphenyl)pyruvate + L-Glutamate (R00734, EC 2.6.1.1, 2.6.1.9). Catalysed by aspartate aminotransferase: Sj15T_34410; histidinol-phosphate aminotransferase: Sj15T_17460, hisC_1, hisC_2.
Homogentisate <=> 4-Maleylacetoacetate. Homogentisate + Oxygen <=> 4-Maleylacetoacetate (R02519, EC 1.13.11.5). Catalysed by homogentisate 1,2-dioxygenase: hmgA (Sj15T_35970).
4-Fumarylacetoacetate <=> Acetoacetate + Fumarate. Acetoacetate + Fumarate <=> 4-Fumarylacetoacetate + H2O (R01364, EC 3.7.1.2). Catalysed by fumarylacetoacetase: fahA (Sj15T_35980).
(R)-Pantoate + beta-Alanine <=> Pantothenate. ATP + (R)-Pantoate + beta-Alanine <=> AMP + Diphosphate + Pantothenate (R02473, EC 6.3.2.1). Catalysed by pantoate--beta-alanine ligase: panC (Sj15T_27420).
Pantothenate <=> D-4'-Phosphopantothenate. ATP + Pantothenate <=> ADP + D-4'-Phosphopantothenate (R03018, EC 2.7.1.33). Catalysed by type III pantothenate kinase: coaX (Sj15T_04940).
D-Galacturonate <=> D-Tagaturonate (R01983, EC 5.3.1.12). Catalysed by glucuronate isomerase: uxaC.
Acetyl-CoA + Malonyl-[acyl-carrier protein] <=> Acetoacetyl-[acp]. Acetyl-CoA + Malonyl-[acyl-carrier protein] <=> Acetoacetyl-[acp] + CoA + CO2 (R10707, EC 2.3.1.180). Catalysed by 3-oxoacyl-[acyl-carrier-protein] synthase III: fabH (Sj15T_24710).
N2-Succinyl-L-arginine <=> N2-Succinyl-L-ornithine. N2-Succinyl-L-arginine + 2 H2O <=> N2-Succinyl-L-ornithine + CO2 + 2 Ammonia (R04189, EC 3.5.3.23). Catalysed by succinylarginine dihydrolase: astB1 (Sj15T_09080).
N-Succinyl-L-glutamate 5-semialdehyde <=> N-Succinyl-L-glutamate. N-Succinyl-L-glutamate 5-semialdehyde + NAD+ + H2O <=> N-Succinyl-L-glutamate + NADH + H+ (R05049, EC 1.2.1.71). Catalysed by succinylglutamic semialdehyde dehydrogenase: astD (Sj15T_07340).
GTP <=> (8S)-3',8-Cyclo-7,8-dihydroguanosine 5'-triphosphate. GTP + S-Adenosyl-L-methionine + Reduced acceptor <=> (8S)-3',8-Cyclo-7,8-dihydroguanosine 5'-triphosphate + 5'-Deoxyadenosine + L-Methionine + Acceptor (R09394, EC 4.1.99.22). Catalysed by GTP 3',8-cyclase: moaA (Sj15T_05700).
(8S)-3',8-Cyclo-7,8-dihydroguanosine 5'-triphosphate <=> Precursor Z. (8S)-3',8-Cyclo-7,8-dihydroguanosine 5'-triphosphate + H2O <=> Precursor Z + Diphosphate (R11372, EC 4.6.1.17). Catalysed by cyclic pyranopterin monophosphate synthase: moaC (Sj15T_00180).
8-Amino-7-(carboxyamino)nonanoate <=> Dethiobiotin. 8-Amino-7-(carboxyamino)nonanoate + ATP <=> Dethiobiotin + ADP + Orthophosphate (R12934, EC 6.3.3.3). Catalysed by dethiobiotin synthetase: bioD.
CDP-3,6-dideoxy-D-glucose <=> CDP-3,6-dideoxy-D-mannose (R04266, EC 5.1.3.10). Catalysed by CDP-paratose 2-epimerase: tyv (Sj15T_02840).
GDP-mannose <=> GDP-4-dehydro-6-deoxy-D-mannose. GDP-mannose <=> GDP-4-dehydro-6-deoxy-D-mannose + H2O (R00888, EC 4.2.1.47). Catalysed by GDPmannose 4,6-dehydratase: gmd (Sj15T_22730).
Sulfate <=> Adenylyl sulfate. ATP + Sulfate <=> Diphosphate + Adenylyl sulfate (R00529, EC 2.7.7.4). Catalysed by sulfate adenylyltransferase subunit 2: cysD (Sj15T_34990).
[Protein]-S8-aminomethyldihydrolipoyllysine + Tetrahydrofolate <=> Dihydrolipoylprotein + 5,10-Methylenetetrahydrofolate + Ammonia (R04125, EC 2.1.2.10). Catalysed by glycine cleavage system T protein (aminomethyltransferase): gcvT_1.
(S)-1-Pyrroline-5-carboxylate <=> L-Proline. L-Proline + NAD+ <=> (S)-1-Pyrroline-5-carboxylate + NADH + H+ (R01248, EC 1.5.1.2). Catalysed by pyrroline-5-carboxylate reductase: proC.
GMP <=> Guanosine. GMP + H2O <=> Guanosine + Orthophosphate (R01227, EC 3.1.3.5). Catalysed by 5'/3'-nucleotidase: surE.
4-Amino-5-hydroxymethyl-2-methylpyrimidine diphosphate + 4-Methyl-5-(2-phosphooxyethyl)thiazole <=> Thiamin monophosphate. 4-Amino-5-hydroxymethyl-2-methylpyrimidine diphosphate + 4-Methyl-5-(2-phosphooxyethyl)thiazole <=> Diphosphate + Thiamin monophosphate (R03223, EC 2.5.1.3). Catalysed by thiamine-phosphate pyrophosphorylase: thiE.
3-(Methylthio)propanoyl-CoA <=> 3-(Methylthio)acryloyl-CoA. 3-(Methylthio)propanoyl-CoA + Acceptor <=> 3-(Methylthio)acryloyl-CoA + Reduced acceptor (R11130, EC 1.3.99.41). Catalysed by 3-(methylsulfanyl)propanoyl-CoA dehydrogenase: Sj15T_36110.
1,6-Anhydro-N-acetyl-beta-muramate <=> N-Acetylmuramic acid 6-phosphate. ATP + 1,6-Anhydro-N-acetyl-beta-muramate + H2O <=> ADP + N-Acetylmuramic acid 6-phosphate (R12755, EC 2.7.1.170). Catalysed by anhydro-N-acetylmuramic acid kinase: anmK (Sj15T_05800).
Phenylpyruvate <=> L-Phenylalanine. L-Phenylalanine + 2-Oxoglutarate <=> Phenylpyruvate + L-Glutamate (R00694, EC 2.6.1.1, 2.6.1.9). Catalysed by aspartate aminotransferase: Sj15T_34410; histidinol-phosphate aminotransferase: Sj15T_17460, hisC_1, hisC_2.
Phosphatidylserine <=> Phosphatidylethanolamine. Phosphatidylserine <=> Phosphatidylethanolamine + CO2 (R02055, EC 4.1.1.65). Catalysed by phosphatidylserine decarboxylase: psd (Sj15T_16950).
L-Ornithine <=> D-Ornithine (R00672, EC 5.1.1.10). Catalysed by amino-acid racemase: Sj15T_01070.
O-Acetyl-L-serine + Hydrogen sulfide <=> L-Cysteine. O-Acetyl-L-serine + Hydrogen sulfide <=> L-Cysteine + Acetate (R00897, EC 2.5.1.47). Catalysed by cysteine synthase: cysK_1 (Sj15T_01910), cysK_2 (Sj15T_20670).
Benzene <=> Phenol. Benzene + Oxygen + NADH + H+ <=> Phenol + NAD+ + H2O (R10042, EC 1.14.13.244). Catalysed by phenol/toluene 2-monooxygenase (NADH) P1/A1: mphL (Sj15T_03630); phenol/toluene 2-monooxygenase (NADH) P5/A5: mphP (Sj15T_03670).
Phenol <=> Catechol. Phenol + Oxygen + NADH + H+ <=> Catechol + NAD+ + H2O (R10043, EC 1.14.13.244). Catalysed by phenol/toluene 2-monooxygenase (NADH) P1/A1: mphL; phenol/toluene 2-monooxygenase (NADH) P5/A5: mphP.
D-Glucose 1-phosphate <=> D-Glucose 6-phosphate (R08639, EC 5.4.2.2). Catalysed by phosphoglucomutase: Sj15T_09300.
Hexadecanoic acid <=> Palmitoyl-CoA. ATP + Hexadecanoic acid + CoA <=> AMP + Palmitoyl-CoA + Diphosphate (R01280, EC 6.2.1.3). Catalysed by long-chain-fatty-acid---CoA ligase: Sj15T_28840, Sj15T_30590.
Ubiquinone + NADH + H+ => Ubiquinol + NAD+. Ubiquinone + NADH + H+ + 4 H+ <=> Ubiquinol + NAD+ + 4 H+ (R11945, EC 7.1.1.2). Catalysed by NADH-quinone oxidoreductase subunit A: nuoA (Sj15T_04770); NADH-quinone oxidoreductase subunit B: nuoB1 (Sj15T_04780); NADH-quinone oxidoreductase subunit D: nuoD (Sj15T_04800); NADH-quinone oxidoreductase subunit H: nuoH (Sj15T_04860); NADH-quinone oxidoreductase subunit I: nuoI1 (Sj15T_04870); NADH-quinone oxidoreductase subunit K: nuoK (Sj15T_04890); NADH-quinone oxidoreductase subunit L: nuoL (Sj15T_04900); NADH-quinone oxidoreductase subunit N: nuoN2 (Sj15T_04920).
Anthranilate <=> Catechol. Anthranilate + Oxygen + NADH + H+ <=> Catechol + Ammonia + CO2 + NAD+ (R00823, EC 1.14.12.1). Catalysed by anthranilate 1,2-dioxygenase ferredoxin component: Sj15T_17950.
Anthranilate <=> Catechol. Anthranilate + Oxygen + NADPH + H+ <=> Catechol + Ammonia + CO2 + NADP+ (R00825, EC 1.14.12.1). Catalysed by anthranilate 1,2-dioxygenase ferredoxin component: Sj15T_17950.
2-Oxoadipate <=> Glutaryl-CoA. 2-Oxoadipate + CoA + NAD+ <=> Glutaryl-CoA + CO2 + NADH + H+ (R01933, EC 1.2.1.-). Catalysed by 2-oxoglutarate dehydrogenase E2 component (dihydrolipoamide succinyltransferase): sucB.
Malonyl-[acyl-carrier protein] + Hexadecanoyl-[acp] <=> 3-Oxostearoyl-[acp]. Hexadecanoyl-[acp] + Malonyl-[acyl-carrier protein] <=> 3-Oxostearoyl-[acp] + Acyl-carrier protein + CO2 (R07762, EC 2.3.1.179). Catalysed by 3-oxoacyl-[acyl-carrier-protein] synthase II: Sj15T_07550.
(2E)-Octadecenoyl-[acp] <=> Octadecanoyl-[acyl-carrier protein]. (2E)-Octadecenoyl-[acp] + NADH + H+ <=> Octadecanoyl-[acyl-carrier protein] + NAD+ (R07765, EC 1.3.1.9). Catalysed by enoyl-[acyl-carrier protein] reductase I: fabI-2.
CoA <=> Acyl-carrier protein. CoA + Apo-[acyl-carrier protein] <=> Adenosine 3',5'-bisphosphate + Acyl-carrier protein (R01625, EC 2.7.8.7). Catalysed by holo-[acyl-carrier protein] synthase: acpS (Sj15T_32980).
Propanoyl-CoA <=> Enzyme N6-(S-propyldihydrolipoyl)lysine. Propanoyl-CoA + Enzyme N6-(dihydrolipoyl)lysine <=> CoA + Enzyme N6-(S-propyldihydrolipoyl)lysine (R10998, EC 2.3.1.168). Catalysed by 2-oxoisovalerate dehydrogenase E2 component (dihydrolipoyl transacylase): bkdB.
2-Chloro-3-oxoadipate <=> 2,5-Dichloro-4-oxohex-2-enedioate. 2,5-Dichloro-4-oxohex-2-enedioate + 2 NADH + 2 H+ <=> 2-Chloro-3-oxoadipate + Hydrochloric acid + 2 NAD+ (R06848, EC 1.3.1.32). Catalysed by maleylacetate reductase: macA (Sj15T_39130).
2,5-Dichloro-4-oxohex-2-enedioate <=> 2,5-Dichloro-carboxymethylenebut-2-en-4-olide. 2,5-Dichloro-carboxymethylenebut-2-en-4-olide + H2O <=> 2,5-Dichloro-4-oxohex-2-enedioate (R06835, EC 3.1.1.45). Catalysed by carboxymethylenebutenolidase: Sj15T_27760, Sj15T_34010.
L-Glutamate <=> L-Glutamine. L-Glutamine + H2O <=> L-Glutamate + Ammonia (R00256, EC 3.5.1.2, 6.3.5.5). Catalysed by glutaminase: glsA (Sj15T_14430); carbamoyl-phosphate synthase small subunit: carA; phosphoribosylformylglycinamidine synthase subunit PurQ / glutaminase: purQ.
L-Glutamate <=> D-Glutamate (R00260, EC 5.1.1.3). Catalysed by glutamate racemase: murI (Sj15T_08650).
2-Oxoglutarate <=> L-Glutamate. 2 L-Glutamate + NADP+ <=> L-Glutamine + 2-Oxoglutarate + NADPH + H+ (R00114, EC 1.4.1.13). Catalysed by glutamate synthase (NADPH) large chain: Sj15T_29740; glutamate synthase (NADPH) small chain: gltD.
L-Glutamate <=> (S)-1-Pyrroline-5-carboxylate. (S)-1-Pyrroline-5-carboxylate + NAD+ + 2 H2O <=> L-Glutamate + NADH + H+ (R00707, EC 1.2.1.88). Catalysed by RHH-type transcriptional regulator, proline utilization regulon repressor / proline dehydrogenase / delta 1-pyrroline-5-carboxylate dehydrogenase: putA1.
2-Oxoglutarate <=> L-Glutamate. L-Glutamate + NAD+ + H2O <=> 2-Oxoglutarate + Ammonia + NADH + H+ (R00243, EC 1.4.1.2). Catalysed by glutamate dehydrogenase: Sj15T_01010.
(4R)-4-Hydroxy-2-oxoglutarate <=> L-erythro-4-Hydroxyglutamate. L-erythro-4-Hydroxyglutamate + 2-Oxoglutarate <=> (4R)-4-Hydroxy-2-oxoglutarate + L-Glutamate (R05052, EC 2.6.1.1). Catalysed by aspartate aminotransferase: Sj15T_34410.
L-erythro-4-Hydroxyglutamate <=> L-1-Pyrroline-3-hydroxy-5-carboxylate. L-1-Pyrroline-3-hydroxy-5-carboxylate + NAD+ + 2 H2O <=> L-erythro-4-Hydroxyglutamate + NADH + H+ (R04444, EC 1.2.1.88). Catalysed by RHH-type transcriptional regulator, proline utilization regulon repressor / proline dehydrogenase / delta 1-pyrroline-5-carboxylate dehydrogenase: putA1.
L-erythro-4-Hydroxyglutamate <=> L-1-Pyrroline-3-hydroxy-5-carboxylate. L-1-Pyrroline-3-hydroxy-5-carboxylate + NADP+ + 2 H2O <=> L-erythro-4-Hydroxyglutamate + NADPH + H+ (R04445, EC 1.2.1.88). Catalysed by RHH-type transcriptional regulator, proline utilization regulon repressor / proline dehydrogenase / delta 1-pyrroline-5-carboxylate dehydrogenase: putA1.
L-erythro-4-Hydroxyglutamate <=> L-4-Hydroxyglutamate semialdehyde. L-erythro-4-Hydroxyglutamate + NADH + H+ <=> L-4-Hydroxyglutamate semialdehyde + NAD+ + H2O (R05051, EC 1.2.1.88). Catalysed by RHH-type transcriptional regulator, proline utilization regulon repressor / proline dehydrogenase / delta 1-pyrroline-5-carboxylate dehydrogenase: putA1.
Glycine <=> L-Threonine. L-Threonine <=> Glycine + Acetaldehyde (R00751, EC 4.1.2.48). Catalysed by threonine aldolase: ltaE (Sj15T_26170).
Pyruvate <=> (S)-Lactate. (S)-Lactate + 2 Ferricytochrome c <=> Pyruvate + 2 Ferrocytochrome c + 2 H+ (R00196, EC 1.1.2.3). Catalysed by L-lactate dehydrogenase (cytochrome): lldD (Sj15T_05170).
Acetate <=> Acetyl adenylate. ATP + Acetate <=> Diphosphate + Acetyl adenylate (R00316, EC 6.2.1.1). Catalysed by acetyl-CoA synthetase: acsA_1, acsA_2.
Acetyl adenylate <=> Acetyl-CoA. Acetyl adenylate + CoA <=> AMP + Acetyl-CoA (R00236, EC 6.2.1.1). Catalysed by acetyl-CoA synthetase: acsA_1, acsA_2.
Acetyl phosphate <=> Acetate. Acetyl phosphate + H2O <=> Acetate + Orthophosphate (R00317, EC 3.6.1.7). Catalysed by acylphosphatase: acyP (Sj15T_08280).
Pyruvate <=> Acetyl-CoA. Pyruvate + CoA + NAD+ <=> Acetyl-CoA + CO2 + NADH + H+ (R00209, EC 1.2.1.104). Catalysed by pyruvate dehydrogenase E1 component subunit alpha: pdhA (Sj15T_06030); pyruvate dehydrogenase E2 component (dihydrolipoyllysine-residue acetyltransferase): Sj15T_13530.
Pyruvate <=> (R)-Lactate. (R)-Lactate + NAD+ <=> Pyruvate + NADH + H+ (R00704, EC 1.1.1.28). Catalysed by D-lactate dehydrogenase (quinone): dld (Sj15T_05180).
Pyruvate <=> L-Cysteine. L-Cysteine + H2O <=> Hydrogen sulfide + Pyruvate + Ammonia (R00782, EC 4.4.1.13). Catalysed by cysteine-S-conjugate beta-lyase: metC.
L-Cystine <=> Thiocysteine. L-Cystine + H2O <=> Pyruvate + Ammonia + Thiocysteine (R02408, EC 4.4.1.13). Catalysed by cysteine-S-conjugate beta-lyase: metC.
L-Cysteate <=> 3-Sulfopyruvate. L-Cysteate + 2-Oxoglutarate <=> 3-Sulfopyruvate + L-Glutamate (R02433, EC 2.6.1.1). Catalysed by aspartate aminotransferase: Sj15T_34410.
D-Alanine <=> D-Alanyl-D-alanine. ATP + 2 D-Alanine <=> ADP + Orthophosphate + D-Alanyl-D-alanine (R01150, EC 6.3.2.4). Catalysed by D-alanine-D-alanine ligase: ddl (Sj15T_20510).
L-Cysteine <=> D-Cysteine (R00903, EC 5.1.1.10). Catalysed by amino-acid racemase: Sj15T_01070.
3-Sulfinylpyruvate <=> 3-Sulfino-L-alanine. 3-Sulfino-L-alanine + 2-Oxoglutarate <=> 3-Sulfinylpyruvate + L-Glutamate (R02619, EC 2.6.1.1). Catalysed by aspartate aminotransferase: Sj15T_34410.
Pyruvate <=> (R)-Lactate. (R)-Lactate + Quinone <=> Pyruvate + Hydroquinone (R11591, EC 1.1.5.12). Catalysed by D-lactate dehydrogenase (quinone): dld.
Mercaptopyruvate <=> L-Cysteine. L-Cysteine + 2-Oxoglutarate <=> Mercaptopyruvate + Glutamate (R00896, EC 2.6.1.1). Catalysed by aspartate aminotransferase: Sj15T_34410.
Phosphoenolpyruvate <=> Pyruvate. Nucleoside triphosphate + Pyruvate <=> NDP + Phosphoenolpyruvate (R02320, EC 2.7.1.40). Catalysed by pyruvate kinase: Sj15T_25810.
2-Oxoglutarate <=> Succinyl-CoA. 2-Oxoglutarate + CoA + NAD+ <=> Succinyl-CoA + CO2 + NADH + H+ (R08549, EC 1.2.1.105). Catalysed by 2-oxoglutarate dehydrogenase E1 component: sucA; 2-oxoglutarate dehydrogenase E2 component (dihydrolipoamide succinyltransferase): sucB.
D-Glutamate <=> D-Glutamine. D-Glutamine + H2O <=> D-Glutamate + Ammonia (R01579, EC 3.5.1.2). Catalysed by glutaminase: glsA; phosphoribosylformylglycinamidine synthase subunit PurQ / glutaminase: purQ.
L-Glutamine <=> D-Glutamine (R00579, EC 5.1.1.10). Catalysed by amino-acid racemase: Sj15T_01070.
Long-chain acyl-[acyl-carrier protein] <=> 5'-Methylthioadenosine. Acyl-[acyl-carrier protein] + S-Adenosyl-L-methionine <=> Acyl-carrier protein + 5'-Methylthioadenosine + N-Acyl-L-homoserine lactone (R08940, EC 2.3.1.184). Catalysed by acyl homoserine lactone synthase: Sj15T_10300.
2-Methylpropanoyl-CoA <=> [Dihydrolipoyllysine-residue (2-methylpropanoyl)transferase] S-(2-methylpropanoyl)dihydrolipoyllysine. 2-Methylpropanoyl-CoA + Enzyme N6-(dihydrolipoyl)lysine <=> CoA + [Dihydrolipoyllysine-residue (2-methylpropanoyl)transferase] S-(2-methylpropanoyl)dihydrolipoyllysine (R02662, EC 2.3.1.168). Catalysed by 2-oxoisovalerate dehydrogenase E2 component (dihydrolipoyl transacylase): bkdB.
Mandelonitrile <=> Prunasin. Prunasin + H2O <=> Mandelonitrile + D-Glucose (R02558, EC 3.2.1.21). Catalysed by beta-glucosidase: Sj15T_37790.
Prunasin <=> Amygdalin. Prunasin + D-Glucose <=> Amygdalin + H2O (R02985, EC 3.2.1.21). Catalysed by beta-glucosidase: Sj15T_37790.
Quercetin <=> Isoquercitrin. Isoquercitrin + H2O <=> Quercetin + beta-D-Glucose (R13065, EC 3.2.1.21). Catalysed by beta-glucosidase: Sj15T_37790.
Itaconate <=> Itaconyl-CoA. ATP + Itaconate + CoA <=> ADP + Orthophosphate + Itaconyl-CoA (R02404, EC 6.2.1.5). Catalysed by succinyl-CoA synthetase alpha subunit: sucD; succinyl-CoA synthetase beta subunit: sucC.
GDP <=> GTP. GTP + Pyruvate <=> GDP + Phosphoenolpyruvate (R00430, EC 2.7.1.40). Catalysed by pyruvate kinase: Sj15T_25810.
Xanthosine 5'-phosphate <=> Xanthosine. Xanthosine 5'-phosphate + H2O <=> Xanthosine + Orthophosphate (R02719, EC 3.1.3.5). Catalysed by 5'/3'-nucleotidase: surE.

This pathway is Metabolic pathways - Sphingobium sp. TA15.
KEGG pathway spta01100
